Bile acid metabolism in Bifidobacterium bifidum NCIMB 41171
Subsystem of AGORA2 Bifidobacterium bifidum NCIMB 41171, a genome-scale metabolic model of Bifidobacterium bifidum NCIMB 41171, version 2.01. It holds 4 reactions and 1 gene.

- glycochenodeoxycholate + H2O => chenodeoxycholate + Glycine + H+ in the extracellular space. Glycochenodeoxycholate hydrolysis by bile salt hydrolase (EC 3.5.1.24), encoded by 398513.5.293.peg.
- glycocholate + H2O => Cholate + Glycine + H+ in the extracellular space. Glycocholate hydrolysis by bile salt hydrolase (EC 3.5.1.24), encoded by 398513.5.293.peg.
- H2O + taurochenodeoxycholate => chenodeoxycholate + H+ + Taurine in the extracellular space. Taurochenodeoxycholate hydrolysis by bile salt hydrolase (EC 3.5.1.24, EC 3.5.1.74), encoded by 398513.5.293.peg.
- H2O + taurocholate => Cholate + H+ + Taurine in the extracellular space. Taurocholate hydrolysis by bile salt hydrolase (EC 3.5.1.24), encoded by 398513.5.293.peg.